# Degradation of flavonoids - Arthrobacter sp. FB24
KEGG pathway art00946
Organism: Arthrobacter sp. FB24 (Prokaryotes > Bacteria > Actinomycetota > Arthrobacter)
Projected from a reference pathway through KEGG orthologs, so not all of it need apply to this organism.
Class: Metabolism > Biosynthesis of other secondary metabolites

Reactions
  Daidzin => Daidzein. Daidzin + H2O <=> Daidzein + beta-D-Glucose (R13051, EC 3.2.1.21). Catalysed by beta-glucosidase: Arth_1839, Arth_3149; beta-glucosidase: Arth_2977, Arth_3445.
  Genistin => Genistein. Genistin + H2O <=> Genistein + beta-D-Glucose (R13052, EC 3.2.1.21). Catalysed by beta-glucosidase: Arth_1839, Arth_3149; beta-glucosidase: Arth_2977, Arth_3445.
  Rutin => Isoquercitrin. Rutin + H2O <=> Isoquercitrin + beta-L-Rhamnose (R13063, EC 3.2.1.40). Catalysed by alpha-L-rhamnosidase: Arth_1838, Arth_1840, Arth_1969.
  Isoquercitrin => Quercetin. Isoquercitrin + H2O <=> Quercetin + beta-D-Glucose (R13065, EC 3.2.1.21). Catalysed by beta-glucosidase: Arth_1839, Arth_3149; beta-glucosidase: Arth_2977, Arth_3445.
  Naringin => Naringenin 7-O-beta-D-glucoside. Naringin + H2O <=> Naringenin 7-O-beta-D-glucoside + beta-L-Rhamnose (R13064, EC 3.2.1.40). Catalysed by alpha-L-rhamnosidase: Arth_1838, Arth_1840, Arth_1969.
  Naringenin 7-O-beta-D-glucoside => Naringenin. Naringenin 7-O-beta-D-glucoside + H2O <=> Naringenin + beta-D-Glucose (R13081, EC 3.2.1.21). Catalysed by beta-glucosidase: Arth_1839, Arth_3149; beta-glucosidase: Arth_2977, Arth_3445.
